One subsystem of 136 (SBRG/bigg_models), a genome-scale metabolic model of an organism or community that the file does not name: 15 reactions and 10 genes.

1. Murein polymerizing transglycosylase
   2 Undecaprenyl-diphospho-N-acetylmuramoyl-(N-acetylglucosamine)-L-ala-D-glu-meso-2,6-diaminopimeloyl-D-ala-D-ala [cytosol] => two linked disacharide pentapeptide murein units (uncrosslinked, middle of chain) [periplasm] + 2 Undecaprenyl diphosphate [cytosol] + 2 H+ [cytosol]
   Genes: (ECIAI39_3874 and ECIAI39_2094) or (ECIAI39_0153 and ECIAI39_2094) or (ECIAI39_2094 and ECIAI39_2720)

2. Murein crosslinking transpeptidase 1A:(A2pm->D-ala) (periplasm)
   two linked disacharide pentapeptide murein units (uncrosslinked, middle of chain) => two disacharide linked murein units, pentapeptide crosslinked tetrapeptide (A2pm->D-ala) (middle of chain) + D-Alanine  (periplasm)
   Genes: ECIAI39_0087 or ECIAI39_0610 or ECIAI39_0153 or ECIAI39_3874

3. Murein D,D-carboxypeptidase (murein5px4p) (periplasm), EC 3.4.16.4
   H2O + two disacharide linked murein units, pentapeptide crosslinked tetrapeptide (A2pm->D-ala) (middle of chain) => two disacharide linked murein units, tetrapeptide corsslinked tetrapeptide (A2pm->D-ala) (middle of chain) + D-Alanine  (periplasm)
   Genes: ECIAI39_0607 or ECIAI39_3677 or ECIAI39_0818 or ECIAI39_1006

4. Murein L,D-carboxypeptidase (murein5px4p) (periplasm), EC 3.4.17.13
   two disacharide linked murein units, pentapeptide crosslinked tetrapeptide (A2pm->D-ala) (middle of chain) + H2O => two disacharide linked murein units, tripeptide crosslinked tetrapeptide (A2pm->D-ala) (middle of chain) + D-Alanyl-D-alanine  (periplasm)

5. Murein crosslinking transpeptidase 1B:(A2pm->A2pm) (periplasm)
   two linked disacharide pentapeptide murein units (uncrosslinked, middle of chain) => D-Alanyl-D-alanine + two disacharide linked murein units, pentapeptide corsslinked tripeptide (A2pm->A2pm) (middle of chain)  (periplasm)
   Genes: ECIAI39_0153 or ECIAI39_3874

6. Murein L,D-carboxypeptidase (murein5px3p) (periplasm), EC 3.4.17.13
   two disacharide linked murein units, pentapeptide corsslinked tripeptide (A2pm->A2pm) (middle of chain) + H2O => D-Alanyl-D-alanine + two disacharide linked murein units, tripeptide crosslinked tripeptide (A2pm->A2pm) (middle of chain)  (periplasm)

7. Murein D,D-carboxypeptidase (murein5p5p) (periplasm), EC 3.4.16.4
   H2O + two linked disacharide pentapeptide murein units (uncrosslinked, middle of chain) => D-Alanine + two linked disacharide pentapeptide and tetrapeptide murein units (uncrosslinked, middle of chain)  (periplasm)
   Genes: ECIAI39_0607 or ECIAI39_3677 or ECIAI39_0818 or ECIAI39_1006

8. Murein D,D-carboxypeptidase (murein5p4p) (periplasm), EC 3.4.16.4
   H2O + two linked disacharide pentapeptide and tetrapeptide murein units (uncrosslinked, middle of chain) => D-Alanine + two linked disacharide tetrapeptide murein units (uncrosslinked, middle of chain)  (periplasm)
   Genes: ECIAI39_0607 or ECIAI39_3677 or ECIAI39_0818 or ECIAI39_1006

9. Murein L,D-carboxypeptidase (murein4p4p) (periplasm), EC 3.4.17.13
   two linked disacharide tetrapeptide murein units (uncrosslinked, middle of chain) + H2O => D-Alanine + two linked disacharide tetrapeptide and tripeptide murein units (uncrosslinked, middle of chain)  (periplasm)

10. Murein L,D-carboxypeptidase (murein4p3p) (periplasm), EC 3.4.17.13
   H2O + two linked disacharide tetrapeptide and tripeptide murein units (uncrosslinked, middle of chain) => D-Alanine + two linked disacharide tripeptide murein units (uncrosslinked, middle of chain)  (periplasm)

11. Murein L,D-carboxypeptidase (murein5p5p) (periplasm), EC 3.4.17.13
   two linked disacharide pentapeptide murein units (uncrosslinked, middle of chain) + H2O => two linked disacharide pentapeptide and tripeptide murein units (uncrosslinked, middle of chain) + D-Alanyl-D-alanine  (periplasm)

12. Murein D,D-carboxypeptidase (murein5p3p) (periplasm), EC 3.4.16.4
   two linked disacharide pentapeptide and tripeptide murein units (uncrosslinked, middle of chain) + H2O => two linked disacharide tetrapeptide and tripeptide murein units (uncrosslinked, middle of chain) + D-Alanine  (periplasm)
   Genes: ECIAI39_0607 or ECIAI39_3677 or ECIAI39_0818 or ECIAI39_1006

13. Murein polymerizing transglycosylase 2 (three linked units)
   two linked disacharide pentapeptide murein units (uncrosslinked, middle of chain) [periplasm] + Undecaprenyl-diphospho-N-acetylmuramoyl-(N-acetylglucosamine)-L-ala-D-glu-meso-2,6-diaminopimeloyl-D-ala-D-ala [cytosol] => Undecaprenyl diphosphate [cytosol] + three linked disacharide pentapeptide murein units (uncrosslinked, middle of chain) [periplasm] + H+ [cytosol]
   Genes: (ECIAI39_3874 and ECIAI39_2094) or (ECIAI39_0153 and ECIAI39_2094) or (ECIAI39_2094 and ECIAI39_2720)

14. Murein crosslinking transpeptidase 1A:(A2pm->D-ala) (periplasm)
   three linked disacharide pentapeptide murein units (uncrosslinked, middle of chain) => 2 D-Alanine + three disacharide linked murein units (pentapeptide crosslinked tetrapeptide (A2pm->D-ala) tetrapeptide corsslinked tetrapeptide (A2pm->D-ala)) (middle of chain)  (periplasm)
   Genes: ECIAI39_0087 or ECIAI39_0610 or ECIAI39_3874 or ECIAI39_0153

15. Murein D,D-carboxypeptidase (murein5px4px4p) (periplasm), EC 3.4.16.4
   H2O + three disacharide linked murein units (pentapeptide crosslinked tetrapeptide (A2pm->D-ala) tetrapeptide corsslinked tetrapeptide (A2pm->D-ala)) (middle of chain) => three disacharide linked murein units (tetrapeptide crosslinked tetrapeptide (A2pm->D-ala) & tetrapeptide corsslinked tetrapeptide (A2pm->D-ala)) (middle of chain) + D-Alanine  (periplasm)
   Genes: ECIAI39_0607 or ECIAI39_3677 or ECIAI39_0818 or ECIAI39_1006

Subsystem: Murein Biosynthesis